# Styrene degradation - Staphylococcus aureus subsp. aureus T0131 (MRSA)
KEGG pathway sut00643
Organism: Staphylococcus aureus subsp. aureus T0131 (MRSA) (Prokaryotes > Bacteria > Bacilli > Staphylococcus)
Derived from the reference map by orthology, which does not show that the pathway is active here.
Class: Metabolism > Xenobiotics biodegradation and metabolism

[Reactions]
  Lactoyl-CoA => (S)-Lactate. Lactoyl-CoA + Acetate <=> (S)-Lactate + Acetyl-CoA (R05508, EC 2.8.3.1). Catalysed by propionate CoA-transferase: SAT0131_00222.
  3-Vinylcatechol => 2-Hydroxy-6-oxoocta-2,4,7-trienoate. 3-Vinylcatechol + Oxygen <=> 2-Hydroxy-6-oxoocta-2,4,7-trienoate (R05404, EC 1.13.11.2). Catalysed by catechol 2,3-dioxygenase: SAT0131_01241, SAT0131_02724.
